Porphyrin and chlorophyll metabolism in Lactiplantibacillus plantarum
Subsystem of Lactobacillus plantarum strain Nizo2806 (Tjmoutinho/Lactobacillus), a genome-scale metabolic model of Lactiplantibacillus plantarum. It holds 17 reactions and 4 genes.
The model file names no subsystems; reactions are grouped by the subsystem or pathway that their identifiers have in BiGG, VMH, KEGG or MetaCyc, so a group may be only a fragment of its pathway.

1. L-Glutamate:tRNA(Glu) ligase (AMP-forming), EC 6.1.1.17, 6.1.1.24
   ATP + L-Glutamate + tRNA-Glu => PPi + AMP + H+ + L-Glutamyl-tRNA-Glu  (cytosol)
   Genes: 1590_._218_._peg_._2857

2. precorrin-8X methylmutase, EC 5.4.1.2, 5.4.99.60
   2 H+ + Cobalt-precorrin 8 <=> Cobyrinate  (cytosol)
   Genes: 1590_._218_._peg_._1664

3. Precorrin 8X 11,12-methylmutase, EC 5.4.1.2, 5.4.99.61
   3 H+ + Precorrin 8 <=> Hydrogenobyrinate  (cytosol)
   Genes: 1590_._218_._peg_._1664

4. protoheme ferro-lyase (protoporphyrin-forming), EC 4.99.1.1
   Protoporphyrin + Fe2+ <=> Heme + 2 H+  (cytosol)
   Genes: 1590_._218_._peg_._838

5. Nicotinate-nucleotide:dimethylbenzimidazole phospho-D-ribosyltransferase, EC 2.4.2.21
   Nicotinate ribonucleotide + Dimethylbenzimidazole => H+ + Niacin + alpha-Ribazole 5'-phosphate  (cytosol)

6. alpha-ribazole 5-phosphate phosphatase, EC 3.1.3.73
   H2O + alpha-Ribazole 5'-phosphate => Phosphate + alpha-Ribazole  (cytosol)

7. Adenosylcobalamin 5'-phosphate synthase, EC 2.7.8.26
   alpha-Ribazole + Adenosylcobinamide-GDP => H+ + GMP + Calomide  (cytosol)

8. ATP:cobinamide Cobeta-adenosyltransferase, EC 2.5.1.17
   ATP + H+ + Cobinamide => Triphosphate + Adenosyl cobinamide  (cytosol)

9. Adenosyl cobinamide kinase, EC 2.7.1.156
   ATP + Adenosyl cobinamide <=> ADP + H+ + Adenosyl cobinamide phosphate  (cytosol)
   Genes: 1590_._218_._peg_._1136

10. rxn04413, EC 2.7.1.156
   GTP + Adenosyl cobinamide <=> GDP + H+ + Adenosyl cobinamide phosphate  (cytosol)
   Genes: 1590_._218_._peg_._1136

11. Adenosyl cobinamide phosphate guanyltransferase, EC 2.7.7.62
   GTP + Adenosyl cobinamide phosphate => PPi + H+ + Adenosylcobinamide-GDP  (cytosol)

12. Protoporphyrinogen-IX:oxygen oxidoreductase, EC 1.3.3.4
   6 H2O + 2 Protoporphyrin => 3 O2 + 2 ProtoporphyrinogenIX  (cytosol)

13. Coproporphyrinogen:oxygen oxidoreductase(decarboxylating), EC 1.3.3.3
   2 H2O + 2 CO2 + ProtoporphyrinogenIX => O2 + 2 H+ + CoproporphyrinogenIII  (cytosol)

14. Uroporphyrinogen-III carboxy-lyase, EC 4.1.1.37
   4 CO2 + CoproporphyrinogenIII => 4 H+ + UroporphyrinogenIII  (cytosol)

15. S-Adenosyl-L-methionine:uroporphyrin-III C-methyltransferase, EC 2.1.1.107
   2 S-Adenosyl-L-methionine + UroporphyrinogenIII => 2 S-Adenosyl-homocysteine + H+ + Precorrin 2  (cytosol)

16. S-Adenosyl-L-methionine:uroporphyrin-III C-methyltransferase, EC 1.3.1.76
   NAD + Precorrin 2 => NADH + 2 H+ + Sirohydrochlorin  (cytosol)

17. S-Adenosyl-L-methionine:uroporphyrin-III C-methyltransferase, EC 4.99.1.4
   Sirohydrochlorin + Fe2+ => 2 H+ + Siroheme  (cytosol)

Genes: 1590_._218_._peg_._2857, 1590_._218_._peg_._1136, 1590_._218_._peg_._1664, 1590_._218_._peg_._838